thymine degradation in an organism or community that the file does not name
Subsystem of miBC2022_Adlercreutzia_agrestimuris_DSM109821-draft (thh32/MiMiC2), a genome-scale metabolic model of an organism or community that the file does not name. It holds 5 reactions and 1 gene.

1. N-Carbamoyl-beta-alanine amidohydrolase (rxn00654_c0), EC 3.5.1.6
   2 H+ + H2O + 3-Ureidopropanoate → CO2 + NH3 + beta-Alanine  (cytosol)
   Genes: NODE_1_length_816679_cov_539.332728_684685_685587

2. 3-Ureidoisobutyrate amidohydrolase (rxn03188_c0), EC 3.5.1.6
   2 H+ + H2O + 3-Ureidoisobutyrate → CO2 + NH3 + 3-Aminoisobutanoate  (cytosol)
   Genes: NODE_1_length_816679_cov_539.332728_684685_685587

3. alpha-fluoro-beta-ureidopropionic acid amidohydrolase (rxn11756_c0), EC 3.5.1.6
   2 H+ + H2O + 2-Fluoro-3-ureidopropionic acid → CO2 + NH3 + alpha-Fluoro-beta-alanine  (cytosol)
   Genes: NODE_1_length_816679_cov_539.332728_684685_685587

4. 3-Ureidoisobutyrate amidohydrolase (rxn15489_c0), EC 3.5.1.6
   2 H+ + H2O + 3-Ureidoisobutyrate → CO2 + NH3 + D-3-Amino-isobutanoate  (cytosol)
   Genes: NODE_1_length_816679_cov_539.332728_684685_685587

5. 3-Ureidoisobutyrate amidohydrolase (rxn15490_c0), EC 3.5.1.6
   2 H+ + H2O + 3-Ureidoisobutyrate → CO2 + NH3 + L-3-Amino-isobutyrate  (cytosol)
   Genes: NODE_1_length_816679_cov_539.332728_684685_685587